AGORA2 Ruminococcaceae nov ERR2221184: Pyrimidine synthesis
Organism: Ruminococcaceae nov ERR2221184
13 reactions and 18 genes.

1. Carbamoyl-Phosphate Synthase (Glutamine-Hydrolysing), EC 6.3.5.5
   2 ATP + L-glutamine + H2O + Bicarbonate => 2 ADP + Carbamoyl phosphate + L-glutamate + 2 H+ + phosphate  (cytosol)
   Genes: ERR2221184.contigs.RAST.CDS.1023 and ERR2221184.contigs.RAST.CDS.1022

2. aspartate carbamoyltransferase, EC 2.1.3.2
   L-aspartate + Carbamoyl phosphate => N-Carbamoyl-L-aspartate + H+ + phosphate  (cytosol)
   Genes: ERR2221184.contigs.RAST.CDS.1289 or ERR2221184.contigs.RAST.CDS.1288

3. Dihydroorotase, EC 3.5.2.3
   (S)-dihydroorotate + H2O <=> N-Carbamoyl-L-aspartate + H+  (cytosol)
   Genes: ERR2221184.contigs.RAST.CDS.2089

4. CTP Synthase (Glutamine), EC 6.3.4.2
   ATP + L-glutamine + H2O + UTP => ADP + CTP + L-glutamate + 2 H+ + phosphate  (cytosol)
   Genes: ERR2221184.contigs.RAST.CDS.420

5. dihydoorotic acid dehydrogenase (quinone8), EC 1.3.5.2
   (S)-dihydroorotate + Ubiquinone-8 => Orotate + Ubiquinol-8  (cytosol)
   Genes: ERR2221184.contigs.RAST.CDS.2092 and ERR2221184.contigs.RAST.CDS.2091

6. Orotidine-5-phosphate pyrophosphate phosphoribosyltransferase, EC 2.4.2.10
   Orotate + 5-Phospho-alpha-D-ribose 1-diphosphate => Orotidine 5-phosphate + Diphosphate  (cytosol)
   Genes: ERR2221184.contigs.RAST.CDS.2906

7. Orotidine-5-Phosphate Decarboxylase, EC 4.1.1.23
   H+ + Orotidine 5-phosphate => CO2 + UMP  (cytosol)
   Genes: ERR2221184.contigs.RAST.CDS.2090

8. dihydroorotic acid (menaquinone-8), EC 1.3.5.2
   (S)-dihydroorotate + Menaquinone 8 => Menaquinol 8 + Orotate  (cytosol)
   Genes: ERR2221184.contigs.RAST.CDS.2091 and ERR2221184.contigs.RAST.CDS.2092

9. thymidine kinase GTPThymidine, EC 2.7.1.21
   GTP + Thymidine => dTMP + GDP + H+  (cytosol)

10. Uridine Kinase (ATP:Uridine), EC 2.7.1.213, 2.7.1.48
   ATP + Uridine => ADP + H+ + UMP  (cytosol)
   Genes: ERR2221184.contigs.RAST.CDS.2930

11. uridine kinase (GTP:Uridine), EC 2.7.1.48
   GTP + Uridine => GDP + H+ + UMP  (cytosol)
   Genes: ERR2221184.contigs.RAST.CDS.2930

12. uridine kinase (ITP:Uridine), EC 2.7.1.48
   ITP(3-) + Uridine => H+ + IDP(3-) + UMP  (cytosol)
   Genes: ERR2221184.contigs.RAST.CDS.2930

13. yUMP synthetase, EC 4.2.1.70
   alpha-D-Ribose 5-phosphate + uracil <=> H2O + Pseudouridine 5-phosphate  (cytosol)
   Genes: (ERR2221184.contigs.RAST.CDS.1113 and ERR2221184.contigs.RAST.CDS.2832) or unknown genes and ERR2221184.contigs.RAST.CDS.1232 and (ERR2221184.contigs.RAST.CDS.3278 or ERR2221184.contigs.RAST.CDS.1048) and ERR2221184.contigs.RAST.CDS.2905 and ERR2221184.contigs.RAST.CDS.2021)

Genes: ERR2221184.contigs.RAST.CDS.1289, ERR2221184.contigs.RAST.CDS.1288, ERR2221184.contigs.RAST.CDS.1023, ERR2221184.contigs.RAST.CDS.1022, ERR2221184.contigs.RAST.CDS.420, ERR2221184.contigs.RAST.CDS.2092, ERR2221184.contigs.RAST.CDS.2091, ERR2221184.contigs.RAST.CDS.2089, ERR2221184.contigs.RAST.CDS.2090, ERR2221184.contigs.RAST.CDS.2906, ERR2221184.contigs.RAST.CDS.2930, ERR2221184.contigs.RAST.CDS.1113, ERR2221184.contigs.RAST.CDS.2832, ERR2221184.contigs.RAST.CDS.1232, ERR2221184.contigs.RAST.CDS.3278, ERR2221184.contigs.RAST.CDS.1048, ERR2221184.contigs.RAST.CDS.2905, ERR2221184.contigs.RAST.CDS.2021